L-glutamate degradation V (via hydroxyglutarate) in [Clostridium] innocuum
Subsystem of Clostridium_innocuum_HFG2 (aitorres2/Analysis-of-Metabolic-Interactions-in-a-Synthetic-Consortium-Including-Butyrogenic-Gut-Microbes), a genome-scale metabolic model of [Clostridium] innocuum. It holds 31 reactions and 14 genes.

- H2O + NAD + L-Glutamate ⇌ H+ + NH3 + NADH + 2-Oxoglutarate in the cytosol. L-Glutamate:NAD+ oxidoreductase (deaminating) (EC 1.4.1.3), encoded by contig_4_23991_25298 or contig_58_89021_90349.
- NAD + (S)-3-Hydroxybutyryl-CoA ⇌ H+ + NADH + Acetoacetyl-CoA in the cytosol. (S)-3-Hydroxybutanoyl-CoA:NAD+ oxidoreductase (EC 1.1.1.35), encoded by contig_5_35675_34839.
- 2 Acetyl-CoA ⇌ CoA + Acetoacetyl-CoA in the cytosol. Acetyl-CoA:acetyl-CoA C-acetyltransferase (EC 2.3.1.16, 2.3.1.9), encoded by contig_5_39092_40297 or contig_5_40509_41696.
- Acetate + Acetoacetyl-CoA ⇌ Acetyl-CoA + Acetoacetate in the cytosol. Acetoacetyl-CoA:acetate CoA-transferase (EC 2.8.3.1, 2.8.3.8), encoded by contig_43_109434_107884 or contig_5_33866_32325.
- Acetyl-CoA + Butyryl-CoA ⇌ CoA + 3-Oxohexanoyl-CoA in the cytosol. butanoyl-CoA:acetyl-CoA C-butanoyltransferase (EC 2.3.1.9, 2.3.1.16), encoded by contig_5_40512_41693 or contig_5_39095_40291.
- NAD + (S)-Hydroxyhexanoyl-CoA ⇌ H+ + NADH + 3-Oxohexanoyl-CoA in the cytosol. (S)-Hydroxyhexanoyl-CoA:NAD+ oxidoreductase (EC 1.1.1.35), encoded by contig_5_35675_34839.
- Acetate + Butyryl-CoA ⇌ Acetyl-CoA + Butyrate in the cytosol. Butanoyl-CoA:acetate CoA-transferase (EC 2.8.3.1, 2.8.3.8), encoded by contig_43_109434_107884 or contig_5_33866_32325.
- H+ + Acetyl-CoA + 3-Hydroxy-5-oxohexanoate ⇌ Acetate + 3-Hydroxy-5-oxohexanoyl-CoA in the cytosol. 3-hydroxy-5-oxohexanoyl-CoA:acetate CoA-transferase (EC 2.8.3.1, 2.8.3.8), encoded by contig_43_109434_107884 or contig_5_33866_32325.
- Acetate + Acyl-CoA → H+ + Acetyl-CoA + Alkanate in the cytosol. Acyl-CoA:acetate CoA-transferase (EC 2.8.3.1, 2.8.3.8), encoded by contig_43_109434_107884 or contig_5_33866_32325.
- Acetyl-CoA + Hexanoate ⇌ Acetate + Hexanoyl-CoA in the cytosol. Acetyl-CoA:hexanoate-CoA transferase (EC 2.8.3.1, 2.8.3.8), encoded by contig_43_109434_107884 or contig_5_33866_32325.
- (S)-3-Hydroxybutyryl-CoA ⇌ H2O + Crotonyl-CoA in the cytosol. (S)-3-Hydroxybutanoyl-CoA hydro-lyase (EC 4.2.1.150), encoded by contig_5_34735_33959.
- (R)-3-Hydroxybutanoyl-CoA ⇌ H2O + Crotonyl-CoA in the cytosol. (3R)-3-Hydroxybutanoyl-CoA hydro-lyase (EC 4.2.1.150), encoded by contig_5_34735_33959.
- H2O + H+ + Crotonyl-CoA ⇌ 3-Hydroxybutanoyl-CoA in the cytosol. rxn03874 (EC 4.2.1.150), encoded by contig_5_34735_33959.
- 2 NADH + Crotonyl-CoA + 2 Oxidizedferredoxin → 2 NAD + Butyryl-CoA + 2 Reducedferredoxin in the cytosol. Butyryl-CoA dehydrogenase (Etf complex) (EC 1.3.1.109), encoded by (contig_11_42352_43485 or contig_5_38749_37613) and contig_5_36758_35751 and contig_5_37579_36800.
- NAD + (S)-3-Hydroxyhexadecanoyl-CoA ⇌ H+ + NADH + 3-Oxopalmitoyl-CoA in the cytosol. (S)-3-Hydroxyhexadecanoyl-CoA:NAD+ oxidoreductase (EC 1.1.1.35), encoded by contig_5_35675_34839.
- NAD + (S)-3-Hydroxydodecanoyl-CoA ⇌ H+ + NADH + 3-Oxododecanoyl-CoA in the cytosol. (S)-3-Hydroxydodecanoyl-CoA:NAD+ oxidoreductase (EC 1.1.1.35), encoded by contig_5_35675_34839.
- NAD + (S)-Hydroxydecanoyl-CoA ⇌ H+ + NADH + 3-Oxodecanoyl-CoA in the cytosol. (S)-Hydroxydecanoyl-CoA:NAD+ oxidoreductase (EC 1.1.1.35), encoded by contig_5_35675_34839.
- NAD + (S)-Hydroxyoctanoyl-CoA ⇌ H+ + NADH + 3-Oxooctanoyl-CoA in the cytosol. (S)-Hydroxyoctanoyl-CoA:NAD+ oxidoreductase (EC 1.1.1.35), encoded by contig_5_35675_34839.
- NAD + 3alpha,7alpha,24-Trihydroxy-5beta-cholestanoyl-CoA ⇌ H+ + NADH + 3alpha,7alpha-Dihydroxy-5beta-24-oxocholestanoyl-CoA in the cytosol. 3alpha,7alpha,24-trihydroxy-5beta-cholestanoyl-CoA:NAD+ oxidoreductase (EC 1.1.1.35), encoded by contig_5_35675_34839.
- NAD + 3alpha,7alpha,12alpha,24-Tetrahydroxy-5beta-cholestanoyl-CoA ⇌ H+ + NADH + 3alpha,7alpha,12alpha-Trihydroxy-5beta-24-oxocholestanoyl-CoA in the cytosol. 3alpha,7alpha,12alpha,24-tetrahydroxy-5beta-cholestanoyl-CoA:NAD+ oxidoreductase (EC 1.1.1.35), encoded by contig_5_35675_34839.
- NAD + (24R,25R)-3alpha,7alpha,12alpha,24-Tetrahydroxy-5beta-cholestan-26- oyl-CoA ⇌ H+ + NADH + 3alpha,7alpha,12alpha-Trihydroxy-5beta-24-oxocholestanoyl-CoA in the cytosol. 3alpha,7alpha,12alpha,24-tetrahydroxy-5beta-cholestanoyl-CoA:NAD+ oxidoreductase (EC 1.1.1.35), encoded by contig_5_35675_34839.
- NAD + (Hydroxymethylphenyl)succinyl-CoA ⇌ H+ + NADH + Benzoylsuccinyl-CoA in the cytosol. (3S)-3-Hydroxyacyl-CoA:NAD+ oxidoreductase (EC 1.1.1.35), encoded by contig_5_35675_34839.
- H+ + NADH + 3-Oxoadipyl-CoA → NAD + (3S)-3-Hydroxyadipyl-CoA in the cytosol. (S)-3-hydroxyacyl-CoA:NAD+ oxidoreductase (EC 1.1.1.35), encoded by contig_5_35675_34839.
- NAD + (S)-3-Hydroxyacyl-CoA ⇌ H+ + NADH + 3-Oxoacyl-CoA in the cytosol. (3S)-3-Hydroxyacyl-CoA:NAD+ oxidoreductase (EC 1.1.1.35), encoded by contig_5_35675_34839.
- H+ + NADH + 3-Oxotetradecanoyl-CoA → NAD + (S)-3-Hydroxytetradecanoyl-CoA in the cytosol. (S)-3-Hydroxytetradecanoyl-CoA:NAD+ oxidoreductase (EC 1.1.1.35), encoded by contig_5_35675_34839.
- NAD + 3-Hydroxy-OPC8-CoA ⇌ H+ + NADH + 3-Oxo-OPC8-CoA in the cytosol. rxn07680 (EC 1.1.1.35), encoded by contig_5_35675_34839.
- NAD + 3-Hydroxy-OPC6-CoA ⇌ H+ + NADH + 3-Oxo-OPC6-CoA in the cytosol. rxn07684 (EC 1.1.1.35), encoded by contig_5_35675_34839.
- NAD + 3-Hydroxy-OPC4-CoA ⇌ H+ + NADH + 3-Oxo-OPC4-CoA in the cytosol. rxn07688 (EC 1.1.1.35), encoded by contig_5_35675_34839.
- NAD + 3-Hydroxy-5-methylhex-4-enoyl-CoA ⇌ H+ + NADH + 5-Methyl-3-oxo-4-hexenoyl-CoA in the cytosol. 3-hydroxy-5-methylhex-4-enoyl-CoA:NAD+ oxidoreductase (EC 1.1.1.35), encoded by contig_5_35675_34839.
- NAD + (S)-3-Hydroxyoctadecanoyl-CoA → H+ + NADH + 3-Oxostearoyl-CoA in the cytosol. 3-hydroxyacyl-CoA dehydrogenase (3-oxooctadecanoyl-CoA) (EC 1.1.1.35), encoded by contig_5_35675_34839.
- NAD + (2R)-3-hydroxy-2-methylpropanoate ⇌ H+ + NADH + (2S)-2-methyl-3-oxopropanoate in the cytosol. 3-Hydroxy-2-methylpropanoate:NAD+ oxidoreductase (EC 1.1.1.35), encoded by contig_5_35675_34839.